One subsystem of filtered-Reactions.tbl (DriesClose/Validation-PaRMMoSaHN), a genome-scale metabolic model of an organism or community that the file does not name: 38 reactions and 13 genes.

1. 2-phospho-D-glycerate hydro-lyase (phosphoenolpyruvate-forming), EC 4.2.1.11
   2-Phospho-D-glycerate <=> H2O + Phosphoenolpyruvate  (cytosol)
   Genes: EABAIN_01580 or EABAIN_03285

2. ATP:pyruvate 2-O-phosphotransferase, EC 2.7.1.40
   H+ + ADP + Phosphoenolpyruvate => Pyruvate + ATP  (cytosol)
   Genes: EABAIN_07170

3. GTP:pyruvate 2-O-phosphotransferase, EC 2.7.1.40
   H+ + Phosphoenolpyruvate + GDP => Pyruvate + GTP  (cytosol)
   Genes: EABAIN_07170

4. CTP:pyruvate 2-O-phosphotransferase, EC 2.7.1.40
   H+ + Phosphoenolpyruvate + CDP => Pyruvate + CTP  (cytosol)
   Genes: EABAIN_07170

5. CTP:D-fructose-6-phosphate 1-phosphotransferase, EC 2.7.1.11
   CTP + D-fructose-6-phosphate => H+ + CDP + D-fructose-1,6-bisphosphate  (cytosol)
   Genes: EABAIN_07175

6. D-Fructose-1,6-bisphosphate 1-phosphohydrolase, EC 3.1.3.11
   H2O + D-fructose-1,6-bisphosphate => Phosphate + D-fructose-6-phosphate  (cytosol)
   Genes: EABAIN_01480

7. ATP:D-fructose-6-phosphate 1-phosphotransferase, EC 2.7.1.11
   ATP + D-fructose-6-phosphate => H+ + ADP + D-fructose-1,6-bisphosphate  (cytosol)
   Genes: EABAIN_07175

8. D-fructose-1,6-bisphosphate D-glyceraldehyde-3-phosphate-lyase (glycerone-phosphate-forming), EC 4.1.2.13, 4.1.2.7
   D-fructose-1,6-bisphosphate <=> Glycerone-phosphate + Glyceraldehyde3-phosphate  (cytosol)
   Genes: EABAIN_10665

9. D-glyceraldehyde-3-phosphate aldose-ketose-isomerase, EC 5.3.1.1
   Glyceraldehyde3-phosphate <=> Glycerone-phosphate  (cytosol)
   Genes: EABAIN_06045

10. Sedoheptulose 1,7-bisphosphate D-glyceraldehyde-3-phosphate-lyase, EC 4.1.2.13, 4.1.2.7
   Sedoheptulose 1,7-bisphosphate <=> Glycerone-phosphate + D-Erythrose4-phosphate  (cytosol)
   Genes: EABAIN_10665

11. D-Fructose 1-phosphate D-glyceraldehyde-3-phosphate-lyase, EC 4.1.2.13, 4.1.2.7
   D-fructose-1-phosphate <=> Glycerone-phosphate + D-Glyceraldehyde  (cytosol)
   Genes: EABAIN_10665

12. beta-D-fructose-1,6-bisphosphate D-glyceraldehyde-3-phosphate-lyase (glycerone-phosphate-forming), EC 4.1.2.13, 4.1.2.7
   1,6-di-O-phosphonato-beta-D-fructofuranose <=> Glycerone-phosphate + Glyceraldehyde3-phosphate  (cytosol)
   Genes: EABAIN_10665

13. D-Glyceraldehyde-3-phosphate:NAD+ oxidoreductase(phosphorylating), EC 1.2.1.12
   Phosphate + NAD + Glyceraldehyde3-phosphate <=> H+ + NADH + 1,3-Bisphospho-D-glycerate  (cytosol)
   Genes: EABAIN_02735 or EABAIN_12315

14. ATP:3-phospho-D-glycerate 1-phosphotransferase, EC 2.7.2.3
   ATP + 3-Phosphoglycerate <=> ADP + 1,3-Bisphospho-D-glycerate  (cytosol)
   Genes: EABAIN_01415

15. UTP:D-fructose-6-phosphate 1-phosphotransferase, EC 2.7.1.11
   UTP + D-fructose-6-phosphate => H+ + UDP + D-fructose-1,6-bisphosphate  (cytosol)
   Genes: EABAIN_07175

16. ITP:D-fructose-6-phosphate 1-phosphotransferase, EC 2.7.1.11
   ITP + D-fructose-6-phosphate => H+ + IDP + D-fructose-1,6-bisphosphate  (cytosol)
   Genes: EABAIN_07175

17. ITP:pyruvate 2-O-phosphotransferase, EC 2.7.1.40
   H+ + Phosphoenolpyruvate + IDP => Pyruvate + ITP  (cytosol)
   Genes: EABAIN_07170

18. ITP:Sedoheptulose 7-phosphate 1-phosphotransferase, EC 2.7.1.11
   ITP + Sedoheptulose7-phosphate => H+ + IDP + Sedoheptulose 1,7-bisphosphate  (cytosol)
   Genes: EABAIN_07175

19. ITP:D-Tagatose 6-phosphate 1-phosphotransferase, EC 2.7.1.11
   ITP + D-Tagatose 6-phosphate => H+ + IDP + D-Tagatose 1,6-biphosphate  (cytosol)
   Genes: EABAIN_07175

20. ITP:D-fructose-6-phosphate 1-phosphotransferase, EC 2.7.1.11
   ITP + 6-O-phosphonato-beta-D-fructofuranose => H+ + IDP + 1,6-di-O-phosphonato-beta-D-fructofuranose  (cytosol)
   Genes: EABAIN_07175

21. beta-D-Fructose 1,6-bisphosphate 1-phosphohydrolase, EC 3.1.3.11
   H2O + 1,6-di-O-phosphonato-beta-D-fructofuranose => Phosphate + 6-O-phosphonato-beta-D-fructofuranose  (cytosol)
   Genes: EABAIN_01480

22. CTP:D-fructose-6-phosphate 1-phosphotransferase, EC 2.7.1.11
   CTP + 6-O-phosphonato-beta-D-fructofuranose => H+ + CDP + 1,6-di-O-phosphonato-beta-D-fructofuranose  (cytosol)
   Genes: EABAIN_07175

23. Fructose-bisphosphatase, EC 3.1.3.11
   H2O + 1,6-di-O-phosphonato-beta-D-fructofuranose => Phosphate + D-fructose-6-phosphate  (cytosol)
   Genes: EABAIN_01480

24. UTP:D-fructose-6-phosphate 1-phosphotransferase, EC 2.7.1.11
   UTP + 6-O-phosphonato-beta-D-fructofuranose => H+ + UDP + 1,6-di-O-phosphonato-beta-D-fructofuranose  (cytosol)
   Genes: EABAIN_07175

25. ATP:D-fructose-6-phosphate 1-phosphotransferase, EC 2.7.1.11
   ATP + 6-O-phosphonato-beta-D-fructofuranose => H+ + ADP + 1,6-di-O-phosphonato-beta-D-fructofuranose  (cytosol)
   Genes: EABAIN_07175

26. CTP:Sedoheptulose 7-phosphate 1-phosphotransferase, EC 2.7.1.11
   CTP + Sedoheptulose7-phosphate => H+ + CDP + Sedoheptulose 1,7-bisphosphate  (cytosol)
   Genes: EABAIN_07175

27. CTP:D-Tagatose 6-phosphate 1-phosphotransferase, EC 2.7.1.11
   CTP + D-Tagatose 6-phosphate => H+ + CDP + D-Tagatose 1,6-biphosphate  (cytosol)
   Genes: EABAIN_07175

28. UTP:pyruvate 2-O-phosphotransferase, EC 2.7.1.40
   H+ + UDP + Phosphoenolpyruvate => Pyruvate + UTP  (cytosol)
   Genes: EABAIN_07170

29. UTP:Sedoheptulose 7-phosphate 1-phosphotransferase, EC 2.7.1.11
   UTP + Sedoheptulose7-phosphate => H+ + UDP + Sedoheptulose 1,7-bisphosphate  (cytosol)
   Genes: EABAIN_07175

30. UTP:D-Tagatose 6-phosphate 1-phosphotransferase, EC 2.7.1.11
   UTP + D-Tagatose 6-phosphate => H+ + UDP + D-Tagatose 1,6-biphosphate  (cytosol)
   Genes: EABAIN_07175

31. dATP:pyruvate 2-O-phosphotransferase, EC 2.7.1.40
   H+ + Phosphoenolpyruvate + dADP => Pyruvate + dATP  (cytosol)
   Genes: EABAIN_07170

32. dGTP:pyruvate 2-O-phosphotransferase, EC 2.7.1.40
   H+ + Phosphoenolpyruvate + dGDP => Pyruvate + dGTP  (cytosol)
   Genes: EABAIN_07170

33. NTP:pyruvate O2-phosphotransferase, EC 2.7.1.40
   H+ + Phosphoenolpyruvate + NDP => Pyruvate + NTP  (cytosol)
   Genes: EABAIN_07170

34. 2,3-bisphospho-D-glycerate 2-phosphohydrolase, EC 5.4.2.11, 3.1.3.13
   H2O + DPG => Phosphate + 2 H+ + 3-Phosphoglycerate  (cytosol)
   Genes: EABAIN_01905

35. 2-Phospho-D-glycerate 2,3-phosphomutase, EC 5.4.2.11, 3.1.3.13
   2-Phospho-D-glycerate <=> 3-Phosphoglycerate  (cytosol)
   Genes: EABAIN_01905

36. ATP:Sedoheptulose 7-phosphate 1-phosphotransferase, EC 2.7.1.11
   ATP + Sedoheptulose7-phosphate => H+ + ADP + Sedoheptulose 1,7-bisphosphate  (cytosol)
   Genes: EABAIN_07175

37. ATP:D-tagatose-6-phosphate 1-phosphotransferase, EC 2.7.1.11
   ATP + D-Tagatose 6-phosphate => H+ + ADP + D-Tagatose 1,6-biphosphate  (cytosol)
   Genes: EABAIN_05465 or EABAIN_07175 or EABAIN_12520

38. 3-Phospho-D-erythronate hydro-lyase, EC 4.2.1.11
   3-Phospho-D-erythronate <=> H2O + Phosphoenol-4-deoxy-3-tetrulosonate  (cytosol)
   Genes: EABAIN_01580 or EABAIN_03285

Subsystem: glycolysis II (from fructose 6-phosphate)